One subsystem of 37734.92 (emmamglass/PATHGENN), a genome-scale metabolic model of Enterococcus casseliflavus: 8 reactions and 13 genes.
The model file names no subsystems; reactions are grouped by the subsystem or pathway that their identifiers have in BiGG, VMH, KEGG or MetaCyc, so a group may be only a fragment of its pathway.
The model names genes by KEGG entries, such as tkr:C7K43_11015. These are probably homologs, not this organism's own genes.

1. Complex_II, EC 1.3.5.1
   Succinate + Q <=> QH2 + Fumarate  (cytosol)
   Genes: tkr:C7K43_11015 or lpl:lp_3491 or ega:AL523_16535 or crn:CAR_c23730 or ega:AL523_04130 or fpra:CG447_11730

2. Succinate Thiokinase, EC 6.2.1.5
   ATP + CoA + Succinate <=> ADP + Phosphate + Succinyl-CoA  (cytosol)
   Genes: fte:Fluta_3899 or asc:ASAC_1072

3. Pyruvic Carboxylase, EC 6.4.1.1
   ATP + Pyruvate + H2CO3 => ADP + Phosphate + Oxaloacetate + H+  (cytosol)
   Genes: ega:AL523_14235 or emt:CPZ25_016565

4. Citrate Synthase, EC 2.3.3.1, 2.3.3.16, 2.3.3.3
   H2O + Acetyl-CoA + Oxaloacetate => Citrate + CoA + H+  (cytosol)
   Genes: ecas:ECBG_01453

5. Aconitate Hydratase, EC 4.2.1.3, 4.2.1.4
   Citrate <=> H2O + cis-Aconitate  (cytosol)
   Genes: ecas:ECBG_01452

6. Aconitate Hydratase, Cytoplasmic, Putative / Citrate Hydro-Lyase/Aconitase, Putative, EC 4.2.1.3
   cis-Aconitate + H2O <=> Isocitrate  (cytosol)
   Genes: ecas:ECBG_01452

7. Isocitrate:Nadp+ Oxidoreductase, EC 1.1.1.42
   NADP + Isocitrate <=> NADPH + H+ + Oxalosuccinate  (cytosol)
   Genes: ega:AL523_06705

8. IDH (ambiguous), EC 1.1.1.42, 4.1.1.-
   Oxalosuccinate + H+ => CO2 + 2-Oxoglutarate  (cytosol)
   Genes: ega:AL523_06705

Genes: ecas:ECBG_01453, tkr:C7K43_11015, lpl:lp_3491, ega:AL523_16535, crn:CAR_c23730, ega:AL523_04130, fpra:CG447_11730, ecas:ECBG_01452, fte:Fluta_3899, asc:ASAC_1072, ega:AL523_06705, ega:AL523_14235, emt:CPZ25_016565

Subsystem: Citrate cycle (TCA cycle)